Cardiolipin Biosynthesis CL(13:0/18:2(9Z,11Z)/19:0/a-21:0) (SMP0270007)

Organism: Mus musculus
Category: Metabolite Pathway / Metabolic

Description:
Cardiolipin (CL) is an important component of the inner mitochondrial membrane where it constitutes about 20% of the total lipid composition. It is essential for the optimal function of numerous enzymes that are involved in mitochondrial energy metabolism (Wikipedia). Cardiolipin biosynthesis occurs mainly in the mitochondria, but there also exists an alternative synthesis route for CDP-diacylglycerol that takes place in the endoplasmic reticulum. This second route may supplement this pathway. All membrane-localized enzymes are coloured dark green in the image. First, dihydroxyacetone phosphate (or glycerone phosphate) from glycolysis is used by the cytosolic enzyme glycerol-3-phosphate dehydrogenase [NAD(+)] to synthesize sn-glycerol 3-phosphate. Second, the mitochondrial outer membrane enzyme glycerol-3-phosphate acyltransferase esterifies an acyl-group to the sn-1 position of sn-glycerol 3-phosphate to form 1-acyl-sn-glycerol 3-phosphate (lysophosphatidic acid or LPA). Third, the enzyme 1-acyl-sn-glycerol-3-phosphate acyltransferase converts LPA into phosphatidic acid (PA or 1,2-diacyl-sn-glycerol 3-phosphate) by esterifying an acyl-group to the sn-2 position of the glycerol backbone. PA is then transferred to the inner mitochondrial membrane to continue cardiolipin synthesis. Fourth, magnesium-dependent phosphatidate cytidylyltransferase catalyzes the conversion of PA into CDP-diacylglycerol. Fifth, CDP-diacylglycerol--glycerol-3-phosphate 3-phosphatidyltransferase synthesizes phosphatidylglycerophosphate (PGP). Sixth, phosphatidylglycerophosphatase and protein-tyrosine phosphatase dephosphorylates PGP to form phosphatidylglycerol (PG). Last, cardiolipin synthase catalyzes the synthesis of cardiolipin by transferring a phosphatidyl group from a second CDP-diacylglycerol to PG. It requires a divalent metal cation cofactor.

References:
PMID 3027100, PMID 3755721, PMID 3015943, PMID 1721057, PMID 16682971, PMID 16141072